One subsystem of cleanWorkspace (franciscozorrilla/Chalmers-iGEM2018), a genome-scale metabolic model of an organism or community that the file does not name: 12 reactions and 16 genes.

1. acetyl-CoA C-acetyltransferase, EC 2.3.1.9
   2 acetyl-CoA -> acetoacetyl-CoA + CoA  (system)
   Genes: KQC40596.1
   Note: Included by getModelFromHomology

2. aldehyde dehydrogenase (acetylaldehyde, NAD), EC 1.2.1.5
   acetaldehyde + H2O + NAD -> acetate + 2 H+ + NADH  (system)
   Genes: KQC40567.1 or KQC40810.1 or KQC41919.1 or KQC41920.1 or KQC44387.1
   Note: Included by getModelFromHomology

3. aldehyde dehydrogenase (indole-3-acetaldehyde, NAD), EC 1.2.1.5
   H2O + indol-3-ylacetaldehyde + NAD -> 2 H+ + indole-3-acetate + NADH  (system)
   Genes: KQC40567.1 or KQC40810.1 or KQC41919.1 or KQC41920.1 or KQC44387.1
   Note: Included by getModelFromHomology

4. Aminobutyraldehyde dehydrogenase, EC 1.2.1.5
   4-aminobutanal + H2O + NAD -> gamma-aminobutyrate + 2 H+ + NADH  (system)
   Genes: KQC40567.1 or KQC40810.1 or KQC41919.1 or KQC41920.1 or KQC44387.1
   Note: Included by getModelFromHomology

5. saccharopine dehydrogenase (NADP, L-glutamate forming), EC 1.5.1.10
   H+ + L-allysine + L-glutamate + NADPH -> H2O + L-saccharopine + NADP(+)  (system)
   Genes: KQC41304.1
   Note: Included by getModelFromHomology

6. saccharopine dehydrogenase (NAD, L-lysine forming), EC 1.5.1.7
   H2O + L-saccharopine + NAD -> 2-oxoglutarate + H+ + L-lysine + NADH  (system)
   Genes: KQC43177.1
   Note: Included by getModelFromHomology

7. oxoglutarate dehydrogenase (lipoamide), EC 1.2.4.2, 1.8.1.4, 2.3.1.61
   2-oxoglutarate + H+ + lipoamide -> CO2 + S(8)-succinyldihydrolipoamide  (system)
   Genes: (KQC44827.1 and KQC40606.1) or (KQC44174.1 and KQC43321.1)
   Note: Included by getModelFromHomology

8. oxoglutarate dehydrogenase (dihydrolipoamide S-succinyltransferase), EC 1.2.4.2, 1.8.1.4, 2.3.1.61
   CoA + S(8)-succinyldihydrolipoamide -> dihydrolipoamide + succinyl-CoA  (system)
   Genes: (KQC44827.1 and KQC40606.1) or (KQC44174.1 and KQC43321.1)
   Note: Included by getModelFromHomology

9. glycine-cleavage complex (lipoamide), EC 1.2.4.2, 1.4.4.2, 1.8.1.4, 2.1.2.10, 2.3.1.61
   dihydrolipoamide + NAD -> H+ + lipoamide + NADH  (system)
   Genes: (KQC44174.1 and KQC41939.1) or (KQC44174.1 and KQC43321.1) or (KQC44827.1 and KQC40606.1) or (KQC45714.1 and KQC44949.1 and KQC40606.1)
   Note: Included by getModelFromHomology

10. aldehyde dehydrogenase (acetaldehyde, NADP), EC 1.2.1.4, 1.2.1.5
   acetaldehyde + H2O + NADP(+) -> acetate + 2 H+ + NADPH  (system)
   Genes: KQC40567.1 or KQC40810.1 or KQC41919.1 or KQC41920.1 or KQC44387.1
   Note: Included by getModelFromHomology

11. aldehyde dehydrogenase (indole-3-acetaldehyde, NADP), EC 1.2.1.4, 1.2.1.5
   H2O + indol-3-ylacetaldehyde + NADP(+) -> 2 H+ + indole-3-acetate + NADPH  (system)
   Genes: KQC40567.1 or KQC40810.1 or KQC41919.1 or KQC41920.1 or KQC44387.1
   Note: Included by getModelFromHomology

12. succinate-semialdehyde dehydrogenase (NADP), EC 1.2.1.16
   H2O + NADP(+) + succinic semialdehyde -> 2 H+ + NADPH + succinate  (system)
   Genes: KQC45425.1
   Note: Included by getModelFromHomology

Subsystem: Lysine degradation